Transport, extracellular in Staphylococcus aureus M1394 (part 1 of 2)
Subsystem of AGORA2 Staphylococcus aureus M1394, a genome-scale metabolic model of Staphylococcus aureus M1394, version 2.01. It holds 184 reactions and 147 genes.

- 2-Oxobutanoate [extracellular space] + H+ [extracellular space] ⇌ 2-Oxobutanoate [cytosol] + H+ [cytosol]. 2-Oxobutanoate transport via proton symport, reversible, no gene assigned.
- Acetaldehyde [extracellular space] ⇌ Acetaldehyde [cytosol]. Acetaldehyde Reversible Transport, no gene assigned.
- N-acetyl-D-glucosamine [extracellular space] + Phosphoenolpyruvate [cytosol] → N-acetyl-D-glucosamine 6-phosphate(2-) [cytosol] + Pyruvate [cytosol]. N-Acetyl-D-glucosamine transport via PEP:Pyr PTS (EC 2.7.1.69), encoded by unknown gene and U93_RS13320 and (U93_RS09460 or U93_RS16455) and (U93_RS16455 or U93_RS09460).
- N-acetylneuraminate [extracellular space] + ATP [cytosol] + H2O [cytosol] → N-acetylneuraminate [cytosol] + ADP [cytosol] + H+ [cytosol] + phosphate [cytosol]. N-acetylneuraminic acid uptake via ABC transporter, no gene assigned.
- (R)-Acetoin [extracellular space] ⇌ (R)-Acetoin [cytosol]. R acetoin diffusion, no gene assigned.
- Acetate [extracellular space] ⇌ Acetate [cytosol]. acetate transporter, no gene assigned.
- Adenosine [extracellular space] + H+ [extracellular space] ⇌ Adenosine [cytosol] + H+ [cytosol]. Adenosine Transport Cnt3, encoded by U93_RS10680.
- 2-Oxoglutarate [extracellular space] + H+ [extracellular space] ⇌ 2-Oxoglutarate [cytosol] + H+ [cytosol]. 2-oxoglutarate reversible transport via symport, encoded by U93_RS08105.
- L-alanyl-L-aspartate [extracellular space] + ATP [cytosol] + H2O [cytosol] → ADP [cytosol] + L-alanyl-L-aspartate [cytosol] + H+ [cytosol] + phosphate [cytosol]. L-alanyl-L-aspartate transport via ABC system, encoded by (U93_RS12855 or U93_RS12875) or (U93_RS12885 or U93_RS12845) or (U93_RS12850 or U93_RS12870) or U93_RS06985 or (U93_RS09320 or U93_RS12865 or U93_RS12860).
- L-alanyl-L-glutamine [extracellular space] + ATP [cytosol] + H2O [cytosol] → ADP [cytosol] + L-alanyl-L-glutamine [cytosol] + H+ [cytosol] + phosphate [cytosol]. L-alanyl-L-glutamine transport via ABC system, encoded by (U93_RS12855 or U93_RS12875) or (U93_RS12885 or U93_RS12845) or (U93_RS12850 or U93_RS12870) or U93_RS06985 or (U93_RS12865 or U93_RS12860 or U93_RS09320).
- L-alanyl-L-glutamate [extracellular space] + ATP [cytosol] + H2O [cytosol] → ADP [cytosol] + L-alanyl-L-glutamate [cytosol] + H+ [cytosol] + phosphate [cytosol]. L-alanyl-L-glutamate transport via ABC system, encoded by (U93_RS12855 or U93_RS12875) or (U93_RS12845 or U93_RS12885) or (U93_RS12870 or U93_RS12850) or U93_RS06985 or (U93_RS12860 or U93_RS12865 or U93_RS09320).
- L-alanylglycine [extracellular space] + ATP [cytosol] + H2O [cytosol] → ADP [cytosol] + L-alanylglycine [cytosol] + H+ [cytosol] + phosphate [cytosol]. L-alanylglycine transport via ABC system, encoded by (U93_RS12875 or U93_RS12855) or (U93_RS12845 or U93_RS12885) or (U93_RS12870 or U93_RS12850) or U93_RS06985 or (U93_RS09320 or U93_RS12860 or U93_RS12865).
- L-alanyl-L-histidine [extracellular space] + ATP [cytosol] + H2O [cytosol] → ADP [cytosol] + L-alanyl-L-histidine [cytosol] + H+ [cytosol] + phosphate [cytosol]. L-alanyl-L-histidine transport via ABC system, encoded by (U93_RS12855 or U93_RS12875) or (U93_RS12885 or U93_RS12845) or (U93_RS12850 or U93_RS12870) or U93_RS06985 or (U93_RS09320 or U93_RS12865 or U93_RS12860).
- L-alanyl-L-leucine [extracellular space] + ATP [cytosol] + H2O [cytosol] → ADP [cytosol] + L-alanyl-L-leucine [cytosol] + H+ [cytosol] + phosphate [cytosol]. L-alanyl-L-leucine transport via ABC system, encoded by (U93_RS12855 or U93_RS12875) or (U93_RS12885 or U93_RS12845) or (U93_RS12870 or U93_RS12850) or U93_RS06985 or (U93_RS09320 or U93_RS12865 or U93_RS12860).
- L-alanine [extracellular space] ⇌ L-alanine [cytosol]. Transport of Alanine via Pat4, encoded by 1158492.3.575.peg or 1158492.3.2477.peg.
- L-alanyl-L-threonine [extracellular space] + ATP [cytosol] + H2O [cytosol] → ADP [cytosol] + L-alanyl-L-threonine [cytosol] + H+ [cytosol] + phosphate [cytosol]. L-alanyl-L-threonine transport via ABC system, encoded by (U93_RS12855 or U93_RS12875) or (U93_RS12885 or U93_RS12845) or (U93_RS12850 or U93_RS12870) or U93_RS06985 or (U93_RS09320 or U93_RS12865 or U93_RS12860).
- L-alanine [extracellular space] + H+ [extracellular space] → L-alanine [cytosol] + H+ [cytosol]. L-alanine transport in via proton symport, encoded by U93_RS14675.
- L-alanine [extracellular space] + Sodium [extracellular space] → L-alanine [cytosol] + Sodium [cytosol]. Alanine-Sodium Symporter, encoded by U93_RS12970.
- Arbutin [extracellular space] + Phosphoenolpyruvate [cytosol] → Arbutin 6-phosphate [cytosol] + Pyruvate [cytosol]. arbutin transport via PEP:Pyr PTS, encoded by unknown gene and U93_RS13320 and unknown genes.
- L-arabinose [extracellular space] + ATP [cytosol] + H2O [cytosol] → ADP [cytosol] + L-arabinose [cytosol] + H+ [cytosol] + phosphate [cytosol]. L-arabinose transport via ABC system (EC 3.6.3.17), encoded by U93_RS09205.
- L-arginine [extracellular space] + ATP [cytosol] + H2O [cytosol] → ADP [cytosol] + L-arginine [cytosol] + H+ [cytosol] + phosphate [cytosol]. L-arginine transport via ABC system (EC 3.6.3.21), encoded by 1158492.3.2635_30.peg.
- L-arginine [extracellular space] + Ornithine [cytosol] ⇌ L-arginine [cytosol] + Ornithine [extracellular space]. Y+Lat2 Utilized Transport, encoded by 1158492.3.1950.peg or 1158492.3.769.peg or 1158492.3.913.peg.
- Arsenobetaine [extracellular space] + ATP [cytosol] + H2O [cytosol] → ADP [cytosol] + Arsenobetaine [cytosol] + H+ [cytosol] + phosphate [cytosol]. arsenobetaine transport in via ABC system, encoded by unknown gene and U93_RS11660 and unknown gene.
- Arsenobetaine [extracellular space] + H+ [extracellular space] ⇌ Arsenobetaine [cytosol] + H+ [cytosol]. arsenobetaine transport in via proton symport, encoded by U93_RS14640 or U93_RS05625.
- arsenite [extracellular space] ⇌ arsenite [cytosol]. arsenite transport via diffusion, encoded by U93_RS16680.
- arsenate [extracellular space] ⇌ arsenate [cytosol]. Arsenate transport via permease, encoded by U93_RS16680.
- L-aspartate [extracellular space] + H+ [extracellular space] ⇌ L-aspartate [cytosol] + H+ [cytosol]. L-aspartate reversible transport via proton symport, encoded by U93_RS06575.
- ATP [cytosol] + Biotin [extracellular space] + H2O [cytosol] → ADP [cytosol] + Biotin [cytosol] + H+ [cytosol] + phosphate [cytosol]. Biotin transport via ABC system, no gene assigned.
- Benzamide [extracellular space] + H+ [extracellular space] ⇌ Benzamide [cytosol] + H+ [cytosol]. Benzamide transport via proton symport, no gene assigned.
- benzoate [cytosol] → benzoate [extracellular space]. beta-glucuronidase reaction product export Benzoate, no gene assigned.
- calcium(2+) [extracellular space] + H+ [cytosol] → calcium(2+) [cytosol] + H+ [extracellular space]. Calcium transport via proton antiport, irreversible, no gene assigned.
- ATP [cytosol] + Cadmium [cytosol] + H2O [cytosol] → ADP [cytosol] + Cadmium [extracellular space] + H+ [cytosol] + phosphate [cytosol]. cadmium transport out via ABC system (EC 3.6.3.3, 3.6.3.46), encoded by U93_RS07430.
- ATP [cytosol] + L-cysteinylglycine [extracellular space] + H2O [cytosol] → ADP [cytosol] + L-cysteinylglycine [cytosol] + H+ [cytosol] + phosphate [cytosol]. L-cysteinylglycine transport via ABC system, encoded by (U93_RS12875 or U93_RS12855) or (U93_RS12885 or U93_RS12845) or (U93_RS12850 or U93_RS12870) or U93_RS06985 or (U93_RS12860 or U93_RS12865 or U93_RS09320).
- ATP [cytosol] + Choline [extracellular space] + H2O [cytosol] → ADP [cytosol] + Choline [cytosol] + H+ [cytosol] + phosphate [cytosol]. choline transport via ABC system, encoded by (U93_RS06885 and U93_RS06890 and U93_RS06895 and U93_RS06880) or U93_RS11665.
- Choline [extracellular space] + H+ [extracellular space] ⇌ Choline [cytosol] + H+ [cytosol]. choline transport via proton symport, reversible, encoded by U93_RS07715.
- ATP [cytosol] + Choline sulfate [extracellular space] + H2O [cytosol] → ADP [cytosol] + Choline sulfate [cytosol] + H+ [cytosol] + phosphate [cytosol]. Choline ABC transport, encoded by U93_RS06890 and U93_RS06885 and U93_RS06880 and U93_RS06895.
- CO2 [extracellular space] ⇌ CO2 [cytosol]. CO2 Transporter via Diffusion, no gene assigned.
- Co2+ [cytosol] ⇌ Co2+ [extracellular space]. cobalt transport in/out via permease (no H+), encoded by U93_RS06545 or U93_RS06395.
- ATP [cytosol] + L-Carnitine [extracellular space] + H2O [cytosol] → ADP [cytosol] + L-Carnitine [cytosol] + H+ [cytosol] + phosphate [cytosol]. L-carnitine transport via ABC system, encoded by U93_RS06885 and U93_RS06890 and U93_RS06880 and U93_RS06895.
- ATP [cytosol] + crotonobetaine [extracellular space] + H2O [cytosol] → ADP [cytosol] + crotonobetaine [cytosol] + H+ [cytosol] + phosphate [cytosol]. Crotono-betaine ABC transport, encoded by unknown gene and U93_RS11660 and unknown gene.
- ATP [cytosol] + L-cysteine [extracellular space] + H2O [cytosol] → ADP [cytosol] + L-cysteine [cytosol] + H+ [cytosol] + phosphate [cytosol]. L-cysteine transport via ABC system (EC 3.6.3.21), encoded by U93_RS06725.
- Cytidine [extracellular space] + H+ [extracellular space] → Cytidine [cytosol] + H+ [cytosol]. cytidine transport in via proton symport, encoded by U93_RS10680.
- Cytidine [extracellular space] + Sodium [extracellular space] → Cytidine [cytosol] + Sodium [cytosol]. Cytidine Transport in via Sodium Symport, encoded by U93_RS09690.
- Diacetyl [cytosol] + H+ [extracellular space] → Diacetyl [extracellular space] + H+ [cytosol]. diacetyl transport out via proton antiport, no gene assigned.
- 2-deoxyadenosine [extracellular space] + H+ [extracellular space] ⇌ 2-deoxyadenosine [cytosol] + H+ [cytosol]. deoxyadenosine transport in via proton symport reversible, encoded by U93_RS10680 and unknown gene.
- D-alanine [extracellular space] + H+ [extracellular space] ⇌ D-alanine [cytosol] + H+ [cytosol]. D-Alanine Transport via Proton Symport, encoded by (U93_RS16310 or U93_RS06845) or U93_RS14675 or (unknown gene and (U93_RS06845 or U93_RS16310)).
- Deoxycytidine [extracellular space] + H+ [extracellular space] ⇌ Deoxycytidine [cytosol] + H+ [cytosol]. deoxycytidine transport in via proton symport reversible, encoded by U93_RS10680.
- ATP [cytosol] + Gemcitabine [extracellular space] + H2O [cytosol] → ADP [cytosol] + Gemcitabine [cytosol] + H+ [cytosol] + phosphate [cytosol]. Gemcitabine (2,2-difluorodeoxycytidine) Purine nucleoside ABC transporter, no gene assigned.
- 2,2-Difluorodeoxyuridine [cytosol] → 2,2-Difluorodeoxyuridine [extracellular space]. 2,2-Difluorodeoxyuridine export, no gene assigned.
- Deoxyguanosine [extracellular space] + H+ [extracellular space] → Deoxyguanosine [cytosol] + H+ [cytosol]. deoxyguanosine transport in via proton symport, encoded by U93_RS10680.
- Deoxyinosine [extracellular space] + H+ [extracellular space] → Deoxyinosine [cytosol] + H+ [cytosol]. deoxyinosine transport in via proton symport, encoded by U93_RS10680.
- ATP [cytosol] + 2-deoxy-D-ribose [extracellular space] + H2O [cytosol] → ADP [cytosol] + 2-deoxy-D-ribose [cytosol] + H+ [cytosol] + phosphate [cytosol]. Deoxyribose transport via ABC system, encoded by unknown genes and U93_RS09480.
- H+ [extracellular space] + D-serine [extracellular space] ⇌ H+ [cytosol] + D-serine [cytosol]. d_Serine transport via proton symport, encoded by U93_RS06845 or U93_RS16310.
- Deoxyuridine [extracellular space] + H+ [extracellular space] → Deoxyuridine [cytosol] + H+ [cytosol]. deoxyuridine transport in via proton symport, encoded by U93_RS10680.
- H+ [extracellular space] + D-lactate [extracellular space] ⇌ H+ [cytosol] + D-lactate [cytosol]. D-Lactate Transport via Proton Symport, no gene assigned.
- Ethanol [extracellular space] + H+ [extracellular space] ⇌ Ethanol [cytosol] + H+ [cytosol]. ethanol reversible transport via proton symport, no gene assigned.
- L-Fucose 1-phosphate [extracellular space] + 2 phosphate [cytosol] ⇌ L-Fucose 1-phosphate [cytosol] + 2 phosphate [extracellular space]. Fucose 1-phosphate transport via phosphate antiport, encoded by U93_RS09245.
- ATP [cytosol] + Fe2+ [extracellular space] + H2O [cytosol] → ADP [cytosol] + Fe2+ [cytosol] + H+ [cytosol] + phosphate [cytosol]. iron (II) transport via ABC system, encoded by U93_RS07560 or U93_RS07395.
- ATP [cytosol] + Fe3+ [extracellular space] + H2O [cytosol] → ADP [cytosol] + Fe3+ [cytosol] + H+ [cytosol] + phosphate [cytosol]. iron (III) transport via ABC system (EC 3.6.3.30), no gene assigned.
- Fe3+ [extracellular space] → Fe3+ [cytosol]. iron III transport, encoded by U93_RS09835 and U93_RS09840.
- ATP [cytosol] + Ferrichrome [extracellular space] + H2O [cytosol] → ADP [cytosol] + Ferrichrome [cytosol] + H+ [cytosol] + phosphate [cytosol]. Ferrichrome transport via ABC module, encoded by (U93_RS11725 and (U93_RS11720 or U93_RS11715) and U93_RS11730) or (unknown gene and U93_RS11300 and unknown genes or (U93_RS05575 and U93_RS05580) or (U93_RS05585 or U93_RS13090 or U93_RS08720).
- ATP [cytosol] + 2 Citrate [extracellular space] + Fe3+ [extracellular space] + H2O [cytosol] → ADP [cytosol] + 2 Citrate [cytosol] + Fe3+ [cytosol] + H+ [cytosol] + phosphate [cytosol]. iron (III) dicitrate transport via ABC system, encoded by U93_RS11120.
- ATP [cytosol] + Folate [cytosol] + H2O [cytosol] → ADP [cytosol] + Folate [extracellular space] + H+ [cytosol] + phosphate [cytosol]. Folate Transport by ABCa11, encoded by 1158492.3.360_27.peg.
- Formate [extracellular space] + H+ [extracellular space] ⇌ Formate [cytosol] + H+ [cytosol]. formate transport in via proton symport, encoded by U93_RS09650 or U93_RS06670.
- D-Fructose [extracellular space] + Phosphoenolpyruvate [cytosol] → D-Fructose 1-phosphate [cytosol] + Pyruvate [cytosol]. D-fructose transport via PEP:Pyr PTS, encoded by unknown gene and U93_RS11555 and U93_RS13320 and U93_RS11555 and U93_RS11555.
- D-Glucose 6-phosphate [extracellular space] + 2 phosphate [cytosol] → D-Glucose 6-phosphate [cytosol] + 2 phosphate [extracellular space]. Glucose-6-phosphate transport via phosphate antiport, encoded by U93_RS09245.
- galactitol [extracellular space] + Phosphoenolpyruvate [cytosol] → Galactitol 1-phosphate [cytosol] + Pyruvate [cytosol]. Galactitol transport via PEP:Pyr PTS, encoded by U93_RS09370 and U93_RS13320 and U93_RS09360 and unknown gene and U93_RS09365.
- ATP [cytosol] + D-Galactose [extracellular space] + H2O [cytosol] → ADP [cytosol] + D-Galactose [cytosol] + H+ [cytosol] + phosphate [cytosol]. D-galactose transport via ABC system (EC 3.6.3.17), no gene assigned.
- D-Glucosamine [extracellular space] + Phosphoenolpyruvate [cytosol] → D-Glucosamine 6-phosphate [cytosol] + Pyruvate [cytosol]. D-glucosamine transport via PEP:Pyr PTS, encoded by U93_RS13320 and unknown gene.
- ATP [cytosol] + gamma-butyrobetaine [extracellular space] + H2O [cytosol] → ADP [cytosol] + gamma-butyrobetaine [cytosol] + H+ [cytosol] + phosphate [cytosol]. gbbtn[c] ABC transport, encoded by U93_RS11660 and unknown genes.
- D-gluconate [extracellular space] + H+ [extracellular space] ⇌ D-gluconate [cytosol] + H+ [cytosol]. D-gluconate transport via proton symport, reversible, encoded by U93_RS07165.
- ATP [cytosol] + D-glucose [extracellular space] + H2O [cytosol] → ADP [cytosol] + D-glucose [cytosol] + H+ [cytosol] + phosphate [cytosol]. D-glucose transport via ABC system (EC 3.6.3.17), encoded by U93_RS09205.
- D-glucose [extracellular space] + Phosphoenolpyruvate [cytosol] → D-Glucose 6-phosphate [cytosol] + Pyruvate [cytosol]. D-glucose transport via PEP:Pyr PTS, encoded by ((U93_RS09085 or U93_RS07335) and (U93_RS15000 or U93_RS07335 or U93_RS09085) and (U93_RS07335 or U93_RS09085)) or (unknown gene and (U93_RS07335 or U93_RS09085) and (U93_RS09085 or U93_RS07335) and (U93_RS07335 or U93_RS15000 or U93_RS09085) and U93_RS13320) or (U93_RS09345 and U93_RS09345).
- ATP [cytosol] + L-glutamine [extracellular space] + H2O [cytosol] → ADP [cytosol] + L-glutamine [cytosol] + H+ [cytosol] + phosphate [cytosol]. L-glutamine transport via ABC system (EC 3.6.3.21), encoded by 1158492.3.2634_24.peg.
- ATP [cytosol] + L-glutamate [extracellular space] + H2O [cytosol] → ADP [cytosol] + L-glutamate [cytosol] + H+ [cytosol] + phosphate [cytosol]. L-glutamate transport via ABC system (EC 3.6.3.21), encoded by U93_RS17130.
- L-glutamate [extracellular space] + H+ [extracellular space] ⇌ L-glutamate [cytosol] + H+ [cytosol]. L-glutamate transport via proton symport, reversible, encoded by U93_RS06575.
- ATP [cytosol] + Glycyl-L-asparagine [extracellular space] + H2O [cytosol] → ADP [cytosol] + Glycyl-L-asparagine [cytosol] + H+ [cytosol] + phosphate [cytosol]. Glycyl-L-asparagine transport via ABC system, encoded by (U93_RS12855 or U93_RS12875) or (U93_RS12845 or U93_RS12885) or (U93_RS12870 or U93_RS12850) or U93_RS06985 or (U93_RS09320 or U93_RS12860 or U93_RS12865).
- ATP [cytosol] + Glycyl-L-aspartate [extracellular space] + H2O [cytosol] → ADP [cytosol] + Glycyl-L-aspartate [cytosol] + H+ [cytosol] + phosphate [cytosol]. Glycyl-L-aspartate transport via ABC system, encoded by (U93_RS12855 or U93_RS12875) or (U93_RS12885 or U93_RS12845) or (U93_RS12870 or U93_RS12850) or U93_RS06985 or (U93_RS12865 or U93_RS12860 or U93_RS09320).
- ATP [cytosol] + glycine betaine [extracellular space] + H2O [cytosol] → ADP [cytosol] + glycine betaine [cytosol] + H+ [cytosol] + phosphate [cytosol]. Glycine betaine transport via ABC system, encoded by (unknown gene and U93_RS11660 and unknown gene) or U93_RS11660.
- glycine betaine [extracellular space] + H+ [extracellular space] ⇌ glycine betaine [cytosol] + H+ [cytosol]. Glycine betaine transport via proton symport, reversible, encoded by U93_RS05625 or U93_RS14640.
- Glycerol 3-phosphate [extracellular space] + H+ [extracellular space] → Glycerol 3-phosphate [cytosol] + H+ [cytosol]. glycerol-3-phosphate transport in via proton symport irreversible, encoded by U93_RS09805.
- ATP [cytosol] + Gly-Cys [extracellular space] + H2O [cytosol] → ADP [cytosol] + Gly-Cys [cytosol] + H+ [cytosol] + phosphate [cytosol]. Gly-Cys ABC transporter, encoded by (U93_RS12875 or U93_RS12855) or (U93_RS12885 or U93_RS12845) or (U93_RS12870 or U93_RS12850) or U93_RS06985 or (U93_RS12860 or U93_RS12865 or U93_RS09320).
- Glycerol [cytosol] ⇌ Glycerol [extracellular space]. Glycerol Transport via Channel, encoded by U93_RS14385.
- ATP [cytosol] + Glycyl-L-glutamine [extracellular space] + H2O [cytosol] → ADP [cytosol] + Glycyl-L-glutamine [cytosol] + H+ [cytosol] + phosphate [cytosol]. Glycyl-L-glutamine transport via ABC system, encoded by (U93_RS12855 or U93_RS12875) or (U93_RS12845 or U93_RS12885) or (U93_RS12850 or U93_RS12870) or U93_RS06985 or (U93_RS09320 or U93_RS12865 or U93_RS12860).
- ATP [cytosol] + Glycyl-L-glutamate [extracellular space] + H2O [cytosol] → ADP [cytosol] + Glycyl-L-glutamate [cytosol] + H+ [cytosol] + phosphate [cytosol]. Glycyl-L-glutamate transport via ABC system, encoded by (U93_RS12875 or U93_RS12855) or (U93_RS12885 or U93_RS12845) or (U93_RS12870 or U93_RS12850) or U93_RS06985 or (U93_RS12860 or U93_RS12865 or U93_RS09320).
- Glycylleucine [extracellular space] + H+ [extracellular space] → Glycylleucine [cytosol] + H+ [cytosol]. Transport of Glycylleucine by the Apical Pept1 Amino Acid Transporters, encoded by (U93_RS12855 or U93_RS12875) or (U93_RS12885 or U93_RS12845) or (U93_RS12850 or U93_RS12870) or U93_RS06985 or (U93_RS12860 or U93_RS12865 or U93_RS09320).
- ATP [cytosol] + Glycyl-L-methionine [extracellular space] + H2O [cytosol] → ADP [cytosol] + Glycyl-L-methionine [cytosol] + H+ [cytosol] + phosphate [cytosol]. Glycyl-L-methionine transport via ABC system, encoded by (U93_RS12855 or U93_RS12875) or (U93_RS12885 or U93_RS12845) or (U93_RS12850 or U93_RS12870) or U93_RS06985 or (U93_RS09320 or U93_RS12860 or U93_RS12865).